Nitrogen cycle - Mycobacterium tuberculosis CCDC5180
KEGG pathway mtl01310
Organism: Mycobacterium tuberculosis CCDC5180 (Prokaryotes > Bacteria > Actinomycetota > Mycobacterium)
Projected from a reference pathway through KEGG orthologs, so not all of it need apply to this organism.
Class: Pathway map

This map is essentially the same as map00910 Nitrogen metabolism, but an emphasis here is how chemical compounds are transformed as a biogeochemical cycle and how different microorganisms are involved in specific transformation processes represented by KEGG module M numbers. They include: nitrogen fixation of converting atmospheric nitrogen to ammonia by diazotrophs, such as Rhizobium and Klebsiella, nitrification or oxidation of ammonia to nitrite and nitrate by denitrifying bacteria, such as Nitrosospira, denitrification or reduction of nitrate ultimately to molecular nitrogen by denitrifying bacteria, such as Pseudomonas, dissimilatory nitrate reduction from nitrate to ammonia by many bacteria including Enterobacteria, and annamox or anaerobic ammonium oxidation for conversion of nitrite and ammonium ion directly to molecular nitrogen by certain Planctomycetota. In the nitrogen cycle, eukaryotes are involved only in the energy-consuming assimilatory nitrate reduction. More details of organism groups responsible for each transformation step can be viewed from Taxonomy mapping.

Dissimilatory nitrate reduction, nitrate => ammonia (module M00530, complete in this genome)
1. Nitrate => Nitrite. Nitrite + Acceptor + H2O <=> Nitrate + Reduced acceptor (R00798, EC 1.7.99.-). Catalysed by nitrate reductase / nitrite oxidoreductase, alpha subunit: CCDC5180_1066, CCDC5180_1594; nitrate reductase / nitrite oxidoreductase, beta subunit: CCDC5180_1067; nitrate reductase gamma subunit: CCDC5180_1069. Alternatively: Nitrate + Hydroquinone <=> Nitrite + Quinone + H2O (R09497, EC 1.7.5.1). Catalysed by nitrate reductase / nitrite oxidoreductase, alpha subunit: CCDC5180_1066, CCDC5180_1594; nitrate reductase / nitrite oxidoreductase, beta subunit: CCDC5180_1067; nitrate reductase gamma subunit: CCDC5180_1069.
2. Nitrite => Ammonia. Ammonia + 3 NAD+ + 2 H2O <=> Nitrite + 3 NADH + 3 H+ (R00787, EC 1.7.1.15). Catalysed by nitrite reductase (NADH) large subunit: CCDC5180_0233; nitrite reductase (NADH) small subunit: CCDC5180_0234.

Modules complete in this genome
- Dissimilatory nitrate reduction, nitrate => ammonia (M00530)
